Cardiolipin Biosynthesis CL(18:0/18:1(9Z)/22:6(4Z,7Z,10Z,13Z,16Z,19Z)/22:5(7Z,10Z,13Z,16Z,19Z)) (SMP0290008)

Organism: Mus musculus
Category: Metabolite Pathway / Metabolic

Description:
Cardiolipin (CL) is an important component of the inner mitochondrial membrane where it constitutes about 20% of the total lipid composition. It is essential for the optimal function of numerous enzymes that are involved in mitochondrial energy metabolism (Wikipedia). Cardiolipin biosynthesis occurs mainly in the mitochondria, but there also exists an alternative synthesis route for CDP-diacylglycerol that takes place in the endoplasmic reticulum. This second route may supplement this pathway. All membrane-localized enzymes are coloured dark green in the image. First, dihydroxyacetone phosphate (or glycerone phosphate) from glycolysis is used by the cytosolic enzyme glycerol-3-phosphate dehydrogenase [NAD(+)] to synthesize sn-glycerol 3-phosphate. Second, the mitochondrial outer membrane enzyme glycerol-3-phosphate acyltransferase esterifies an acyl-group to the sn-1 position of sn-glycerol 3-phosphate to form 1-acyl-sn-glycerol 3-phosphate (lysophosphatidic acid or LPA). Third, the enzyme 1-acyl-sn-glycerol-3-phosphate acyltransferase converts LPA into phosphatidic acid (PA or 1,2-diacyl-sn-glycerol 3-phosphate) by esterifying an acyl-group to the sn-2 position of the glycerol backbone. PA is then transferred to the inner mitochondrial membrane to continue cardiolipin synthesis. Fourth, magnesium-dependent phosphatidate cytidylyltransferase catalyzes the conversion of PA into CDP-diacylglycerol. Fifth, CDP-diacylglycerol--glycerol-3-phosphate 3-phosphatidyltransferase synthesizes phosphatidylglycerophosphate (PGP). Sixth, phosphatidylglycerophosphatase and protein-tyrosine phosphatase dephosphorylates PGP to form phosphatidylglycerol (PG). Last, cardiolipin synthase catalyzes the synthesis of cardiolipin by transferring a phosphatidyl group from a second CDP-diacylglycerol to PG. It requires a divalent metal cation cofactor.

References:
PMID 3027100, PMID 3755721, PMID 3015943, PMID 1721057, PMID 16682971, PMID 16141072